Murein Biosynthesis in Corynebacterium durum F0235
Subsystem of EMBL GEMs Corynebacterium durum F0235, a genome-scale metabolic model of Corynebacterium durum F0235. It holds 3 reactions and 6 genes.
The model file names no subsystems; reactions are grouped by the subsystem or pathway that their identifiers have in BiGG, VMH, KEGG or MetaCyc, so a group may be only a fragment of its pathway.

1. Murein D,D-carboxypeptidase (murein5p4p) (periplasm), EC 3.4.16.4
   H2O + Two linked disacharide pentapeptide and tetrapeptide murein units (uncrosslinked, middle of chain) -> D-Alanine + Two linked disacharide tetrapeptide murein units (uncrosslinked, middle of chain)  (periplasm)
   Genes: WP_006062369.1

2. Murein polymerizing transglycosylase
   2 Undecaprenyl-diphospho-N-acetylmuramoyl-(N-acetylglucosamine)-L-ala-D-glu-meso-2,6-diaminopimeloyl-D-ala-D-ala [cytosol] -> 2 H+ [cytosol] + 2 Undecaprenyl diphosphate [cytosol] + Two linked disacharide pentapeptide murein units (uncrosslinked, middle of chain) [periplasm]
   Genes: WP_006063711.1 or WP_040359285.1 or CDUR_RS12570 [WP_081598591_1] or (WP_006061655.1 and WP_040359285.1)

3. Murein crosslinking transpeptidase 1A:(A2pm->D-ala) (periplasm)
   Two linked disacharide pentapeptide murein units (uncrosslinked, middle of chain) -> D-Alanine + Two disacharide linked murein units, pentapeptide crosslinked tetrapeptide (A2pm->D-ala) (middle of chain)  (periplasm)
   Genes: CDUR_RS00150 [WP_006061616_1] or WP_040359285.1